AGORA2 Bacillus cereus ATCC 10987: Pyruvate metabolism
Organism: Bacillus cereus ATCC 10987
25 reactions and 54 genes.

- Aminoacetaldehyde + H2O + NAD+ ⇌ Glycine + 2 H+ + NADH in the cytosol. aldehyde dehydrogenase (aminoacetaldehyde, nad[c]) (EC 1.2.1.3), encoded by BCE_RS17085 or WP_000028360.1 or BCE_RS07040 or WP_000716445.1.
- (R)-Acetoin ⇌ (S)-Acetoin in the cytosol. (R)-Acetoin racemase, encoded by WP_000589966.1 or BCE_RS18675.
- CO2 + NADH + Succinyl-CoA → 2-Oxoglutarate + CoA + NAD+ in the cytosol. 2-Oxogluterate synthase (EC 1.2.4.2, 1.8.1.4, 2.3.1.61), encoded by BCE_RS06950 or BCE_RS06945.
- D-Glyceraldehyde + H+ + NADH ⇌ Glycerol + NAD+ in the cytosol. alcohol dehydrogenase (glycerol) (EC 1.1.1.1), encoded by WP_000645244.1 or BCE_RS21330 or BCE_RS11265 or WP_001158504.1 or WP_000903201.1 or BCE_RS12980 or WP_000644612.1 or WP_000437338.1.
- butanol + NAD+ ⇌ Butanal + H+ + NADH in the cytosol. alcohol dehydrogenase (butanol) (EC 1.1.1.-), encoded by unknown gene and (WP_001179079.1 or BCE_RS17950).
- L-lactate → Acetaldehyde + Formate in the cytosol. S lactate acetaldehyde lyase formate forming, encoded by BCE_RS09775.
- Acetaldehyde + CoA + NAD+ ⇌ Acetyl-CoA + H+ + NADH in the cytosol. acetaldehyde dehydrogenase (acetylating) (EC 1.2.1.10), encoded by WP_000756050.1 or BCE_RS21330.
- Acetyl-CoA + Carboxybiotin-carboxyl-carrier protein → Holocarboxylase (biotin covalent bound to Lys residue of apoC) + Malonyl-CoA in the cytosol. Acetyl-CoA:carbon-dioxide ligase (ADP-forming) (EC 6.4.1.2), encoded by BCE_RS22630 and (BCE_RS22625 or BCE_RS16910).
- Acetyl-CoA + phosphate ⇌ Acetyl phosphate + CoA in the cytosol. phosphotransacetylase (EC 2.3.1.8), encoded by BCE_RS26430 or WP_000067215.1.
- Acetate + ATP ⇌ Acetyl phosphate + ADP in the cytosol. acetate kinase (EC 2.7.2.1), encoded by BCE_RS22815 or WP_000034576.1.
- 2 Ferricytochrome c + L-lactate → 2 Ferrocytochrome C + 2 H+ + Pyruvate in the cytosol. L-Lactate dehydrogenase, irreversible, encoded by WP_000715326.1 or WP_000715338.1 or BCE_RS09920 or BCE_RS24665 or BCE_RS24025 or WP_011040814.1.
- 2-Oxobutanoate + H+ + Pyruvate → (S)-2-Aceto-2-hydroxybutanoate + CO2 in the cytosol. 2-aceto-2-hydroxybutanoate synthase (EC 2.2.1.6), encoded by WP_000095845.1 or WP_000103516.1 or WP_000813479.1.
- Propanal + Pyruvate ⇌ 4-Hydroxy-2-oxohexanoate in the cytosol. 4-hydroxy-2-oxohexanoate pyruvate-lyase (propanal-forming), encoded by WP_001254091.1 or BCE_RS10625.
- D-lactate + NAD+ ⇌ H+ + NADH + Pyruvate in the cytosol. D-Lactate Dehydrogenase (EC 1.1.1.28), no gene assigned.
- CoA + Pyruvate → Acetyl-CoA + Formate in the cytosol. pyruvate formate lyase (EC 2.3.1.54), encoded by BCE_RS02970 or BCE_RS02975.
- H2O + Pyruvate + Ubiquinone-8 → Acetate + CO2 + Ubiquinol-8 in the cytosol. pyruvate oxidase (EC 1.2.2.2), encoded by BCE_RS11845.
- Acetate + Diphosphate → Acetyl phosphate + phosphate in the cytosol. Pyrophosphate:acetate phosphotransferase, encoded by BCE_RS02545 or WP_000113960.1.
- H+ + Pyruvate → Acetaldehyde + CO2 in the cytosol. pyruvate decarboxylase (EC 4.1.1.1), encoded by BCE_RS12275 or BCE_RS12275.
- H+ + O2 + phosphate + Pyruvate → Acetyl phosphate + CO2 + Hydrogen peroxide in the cytosol. pyruvate oxidase (EC 1.2.3.3), encoded by WP_000467237.1.
- L-lactate + Ubiquinone-8 → Pyruvate + Ubiquinol-8 in the cytosol. L-Lactate dehydrogenase (ubiquinone) (EC 1.1.2.3), encoded by WP_000715326.1 or BCE_RS09920 or WP_000715338.1 or BCE_RS24025 or BCE_RS24665 or WP_011040814.1.
- L-lactate + Menaquinone 8 → Menaquinol 8 + Pyruvate in the cytosol. L-Lactate dehydrogenase (menaquinone) (EC 1.1.2.3), encoded by WP_000715326.1 or BCE_RS09920 or WP_000715338.1 or BCE_RS24025 or BCE_RS24665 or WP_011040814.1.
- L-malate + NADP+ → CO2 + NADPH + Pyruvate in the cytosol. Malic Enzyme (NADP) (EC 1.1.1.40), encoded by BCE_RS22640 or BCE_RS03420.
- Dihydroxyacetone phosphate → methylglyoxal + phosphate in the cytosol. Methylglyoxal Synthase (EC 4.2.3.3), encoded by BCE_RS08290 or WP_000684765.1.
- Reduced glutathione + methylglyoxal → (R)-S-lactoylglutathionate(1-) in the cytosol. Lactoylglutathione Lyase (EC 4.4.1.5), encoded by BCE_RS04740 or BCE_RS15410 or BCE_RS25570 or WP_041184645.1.
- H2O + (R)-S-lactoylglutathionate(1-) → Reduced glutathione + H+ + D-lactate in the cytosol. Hydroxyacylglutathione Hydrolase (EC 3.1.2.6), encoded by BCE_RS20150.

Genes: BCE_RS17085, WP_000028360.1, BCE_RS07040, WP_000716445.1, WP_000756050.1, BCE_RS21330, BCE_RS22630, BCE_RS22625, BCE_RS16910, WP_000095845.1, WP_000103516.1, WP_000813479.1, BCE_RS22815, WP_000034576.1, WP_000589966.1, BCE_RS18675, BCE_RS06950, BCE_RS06945, WP_000645244.1, BCE_RS11265, WP_001158504.1, WP_000903201.1, BCE_RS12980, WP_000644612.1, WP_000437338.1, WP_001179079.1, BCE_RS17950, BCE_RS20150, WP_001254091.1, BCE_RS10625, BCE_RS09775, BCE_RS04740, BCE_RS15410, BCE_RS25570, WP_041184645.1, WP_000715326.1, WP_000715338.1, BCE_RS09920, BCE_RS24665, BCE_RS24025, WP_011040814.1, BCE_RS22640, BCE_RS03420, BCE_RS08290, WP_000684765.1, BCE_RS02970, BCE_RS02975, BCE_RS11845, BCE_RS02545, WP_000113960.1, BCE_RS26430, WP_000067215.1, BCE_RS12275, WP_000467237.1